Pyrimidine metabolism in an organism or community that the file does not name
Subsystem of SRR9274808.asm1 (Gibbons-Lab/2021_microbiome_course_data), a genome-scale metabolic model of an organism or community that the file does not name. It holds 5 reactions and 4 genes.
The model file names no subsystems; reactions are grouped by the subsystem or pathway that their identifiers have in BiGG, VMH, KEGG or MetaCyc, so a group may be only a fragment of its pathway.

1. DCMP deaminase, EC 3.5.4.12
   DCMP + H2O + H+ → DUMP + Ammonium  (cytosol)
   Genes: k141_44_256

2. DCTP deaminase, EC 3.5.4.13
   CTP + H2O + H+ → Ammonium + UTP  (cytosol)
   Genes: k141_19_42

3. RNTR4_2
   Reduced FMN + UTP → DUTP + FMN C17H19N4O9P + H2O  (cytosol)
   Genes: k141_43_15

4. Pyruvate kinase(5), EC 2.7.1.40
   H+ + IDP + Phosphoenolpyruvate → ITP + Pyruvate  (cytosol)
   Genes: k141_26_24

5. RNTR3_2
   CTP + Reduced FMN → DCTP + FMN C17H19N4O9P + H2O  (cytosol)
   Genes: k141_43_15

Genes: k141_44_256, k141_19_42, k141_26_24, k141_43_15